# Cardiolipin Biosynthesis CL(11:0/i-13:0/a-21:0/23:0) (SMP0261754)

Organism: Mus musculus
Category: Metabolite Pathway / Metabolic

## Description
Cardiolipin (CL) is an important component of the inner mitochondrial membrane where it constitutes about 20% of the total lipid composition. It is essential for the optimal function of numerous enzymes that are involved in mitochondrial energy metabolism (Wikipedia). Cardiolipin biosynthesis occurs mainly in the mitochondria, but there also exists an alternative synthesis route for CDP-diacylglycerol that takes place in the endoplasmic reticulum. This second route may supplement this pathway. All membrane-localized enzymes are coloured dark green in the image. First, dihydroxyacetone phosphate (or glycerone phosphate) from glycolysis is used by the cytosolic enzyme glycerol-3-phosphate dehydrogenase [NAD(+)] to synthesize sn-glycerol 3-phosphate. Second, the mitochondrial outer membrane enzyme glycerol-3-phosphate acyltransferase esterifies an acyl-group to the sn-1 position of sn-glycerol 3-phosphate to form 1-acyl-sn-glycerol 3-phosphate (lysophosphatidic acid or LPA). Third, the enzyme 1-acyl-sn-glycerol-3-phosphate acyltransferase converts LPA into phosphatidic acid (PA or 1,2-diacyl-sn-glycerol 3-phosphate) by esterifying an acyl-group to the sn-2 position of the glycerol backbone. PA is then transferred to the inner mitochondrial membrane to continue cardiolipin synthesis. Fourth, magnesium-dependent phosphatidate cytidylyltransferase catalyzes the conversion of PA into CDP-diacylglycerol. Fifth, CDP-diacylglycerol--glycerol-3-phosphate 3-phosphatidyltransferase synthesizes phosphatidylglycerophosphate (PGP). Sixth, phosphatidylglycerophosphatase and protein-tyrosine phosphatase dephosphorylates PGP to form phosphatidylglycerol (PG). Last, cardiolipin synthase catalyzes the synthesis of cardiolipin by transferring a phosphatidyl group from a second CDP-diacylglycerol to PG. It requires a divalent metal cation cofactor.

## References
PMID 3027100, PMID 3755721, PMID 3015943, PMID 1721057, PMID 16682971, PMID 16141072